Valine, leucine and isoleucine biosynthesis - Micromonospora sp. SH-82
KEGG pathway micn00290
Organism: Micromonospora sp. SH-82 (Prokaryotes > Bacteria > Actinomycetota > Micromonospora)
Projected from a reference pathway through KEGG orthologs, so not all of it need apply to this organism.
Only part of this genome's gene assignments is listed here.
Class: Metabolism > Amino acid metabolism

Valine/isoleucine biosynthesis, pyruvate => valine / 2-oxobutanoate => isoleucine (module M00019, complete in this genome)
Step 1: Pyruvate => (S)-2-Acetolactate. (S)-2-Acetolactate + CO2 <=> 2 Pyruvate (R00226, EC 2.2.1.6). Catalysed by acetolactate synthase I/III small subunit: ilvN (WHN02_10425).
Step 2: (S)-2-Acetolactate <=> 3-Hydroxy-3-methyl-2-oxobutanoic acid (R05071, EC 1.1.1.86). Catalysed by ketol-acid reductoisomerase: ilvC (WHN02_10430).
Step 3: 3-Hydroxy-3-methyl-2-oxobutanoic acid <=> (R)-2,3-Dihydroxy-3-methylbutanoate. (R)-2,3-Dihydroxy-3-methylbutanoate + NADP+ <=> 3-Hydroxy-3-methyl-2-oxobutanoic acid + NADPH + H+ (R04440, EC 1.1.1.86). Catalysed by ketol-acid reductoisomerase: ilvC.
* Alternative to steps 2-3: (S)-2-Acetolactate => (R)-2,3-Dihydroxy-3-methylbutanoate. (R)-2,3-Dihydroxy-3-methylbutanoate + NADP+ <=> (S)-2-Acetolactate + NADPH + H+ (R04439, EC 1.1.1.86). Catalysed by ketol-acid reductoisomerase: ilvC.
Step 4: (R)-2,3-Dihydroxy-3-methylbutanoate => 3-Methyl-2-oxobutanoic acid. (R)-2,3-Dihydroxy-3-methylbutanoate <=> 3-Methyl-2-oxobutanoic acid + H2O (R04441, EC 4.2.1.9). Catalysed by dihydroxy-acid dehydratase: ilvD (WHN02_10410).
Step 5: 3-Methyl-2-oxobutanoic acid => L-Valine. Reaction R01214.
Step 6: New starting compound: 2-Oxobutanoate => (S)-2-Aceto-2-hydroxybutanoate. Pyruvate + 2-Oxobutanoate <=> (S)-2-Aceto-2-hydroxybutanoate + CO2 (R08648, EC 2.2.1.6). Catalysed by acetolactate synthase I/III small subunit: ilvN.
Step 7: (S)-2-Aceto-2-hydroxybutanoate <=> (R)-3-Hydroxy-3-methyl-2-oxopentanoate (R05069, EC 1.1.1.86). Catalysed by ketol-acid reductoisomerase: ilvC.
Step 8: (R)-3-Hydroxy-3-methyl-2-oxopentanoate <=> (R)-2,3-Dihydroxy-3-methylpentanoate. (R)-2,3-Dihydroxy-3-methylpentanoate + NADP+ <=> (R)-3-Hydroxy-3-methyl-2-oxopentanoate + NADPH + H+ (R05068, EC 1.1.1.86). Catalysed by ketol-acid reductoisomerase: ilvC.
Step 9: (R)-2,3-Dihydroxy-3-methylpentanoate => (S)-3-Methyl-2-oxopentanoic acid. (R)-2,3-Dihydroxy-3-methylpentanoate <=> (S)-3-Methyl-2-oxopentanoic acid + H2O (R05070, EC 4.2.1.9). Catalysed by dihydroxy-acid dehydratase: ilvD.
Step 10: (S)-3-Methyl-2-oxopentanoic acid => L-Isoleucine. Reaction R02199.

Leucine biosynthesis, 2-oxoisovalerate => 2-oxoisocaproate (module M00432, complete in this genome)
Step 1: 3-Methyl-2-oxobutanoic acid + Acetyl-CoA => alpha-Isopropylmalate. alpha-Isopropylmalate + CoA <=> Acetyl-CoA + 3-Methyl-2-oxobutanoic acid + H2O (R01213, EC 2.3.3.13). Catalysed by 2-isopropylmalate synthase: leuA (WHN02_03495), cimA (WHN02_10475).
Step 2: alpha-Isopropylmalate <=> (2R,3S)-3-Isopropylmalate. alpha-Isopropylmalate <=> 2-Isopropylmaleate + H2O (R03968, EC 4.2.1.33). Catalysed by 3-isopropylmalate/(R)-2-methylmalate dehydratase large subunit: leuC (WHN02_10555); 3-isopropylmalate/(R)-2-methylmalate dehydratase small subunit: leuD (WHN02_10560). Then: (2R,3S)-3-Isopropylmalate <=> 2-Isopropylmaleate + H2O (R04001, EC 4.2.1.33). Catalysed by 3-isopropylmalate/(R)-2-methylmalate dehydratase large subunit: leuC; 3-isopropylmalate/(R)-2-methylmalate dehydratase small subunit: leuD.
Step 3: (2R,3S)-3-Isopropylmalate => 4-Methyl-2-oxopentanoate. Reaction R04426 then R01652.

Further reactions
* L-Threonine => 2-Oxobutanoate. L-Threonine <=> 2-Oxobutanoate + Ammonia (R00996, EC 4.3.1.19). Catalysed by threonine dehydratase: ilvA (WHN02_09155).
* (R)-2-Methylmalate => 2-Methylmaleate. (R)-2-Methylmalate <=> 2-Methylmaleate + H2O (R03896, EC 4.2.1.35). Catalysed by 3-isopropylmalate/(R)-2-methylmalate dehydratase large subunit: leuC; 3-isopropylmalate/(R)-2-methylmalate dehydratase small subunit: leuD.
* 2-Methylmaleate => D-erythro-3-Methylmalate. 2-Methylmaleate + H2O <=> D-erythro-3-Methylmalate (R03898, EC 4.2.1.35). Catalysed by 3-isopropylmalate/(R)-2-methylmalate dehydratase large subunit: leuC; 3-isopropylmalate/(R)-2-methylmalate dehydratase small subunit: leuD.

Modules complete in this genome
* Valine/isoleucine biosynthesis, pyruvate => valine / 2-oxobutanoate => isoleucine (M00019)
* Isoleucine biosynthesis, threonine => 2-oxobutanoate => isoleucine (M00570)
* Leucine biosynthesis, 2-oxoisovalerate => 2-oxoisocaproate (M00432)
